Path2Models BMID000000140654: Aminoacyl-tRNA biosynthesis
Organism: Methylobacterium extorquens (strain DSM 5838 / DM4)
26 reactions and 58 genes.
The model assigns no subsystems; reactions are grouped by the KEGG pathway of their KEGG reaction, so a group may be only a fragment of its pathway. Arrows are two-way because the pipeline did not curate directions.

- (6S)-5,6,7,8-tetrahydrofolate + N-formylmethionyl-tRNA(fMet) ⇌ 10-formyltetrahydrofolate(2-) + Met-tRNA(Met) in the intracellular. 10-Formyltetrahydrofolate:L-methionyl-tRNA N-formyltransferase (EC 2.1.2.9), encoded by METD_RS06655 or fmt.
- H(+) + diphosphate(3-) + AMP + Met-tRNA(Met) ⇌ ATP + L-methionine zwitterion + tRNA(Met) in the intracellular. L-Methionine:tRNAMet ligase (AMP-forming) (EC 6.1.1.10), encoded by metG or MetaCyc_GJA1_5100_MONOMER.
- H(+) + ATP + L-cysteine zwitterion + tRNA(Cys) ⇌ diphosphate(3-) + AMP + L-cysteinyl-tRNA(Cys) in the intracellular. L-Cysteine:tRNA(Cys) ligase (AMP-forming) (EC 6.1.1.16), encoded by cysS or MetaCyc_GJA1_5707_MONOMER.
- ATP + L-glutamate + tRNA(Glu) ⇌ diphosphate(3-) + AMP + L-glutamyl-tRNA(Glu) in the intracellular. L-glutamate:tRNA(Glu) ligase (AMP-forming) (EC 6.1.1.17, 6.1.1.24), encoded by gltX or gltX or MetaCyc_GJA1_1458_MONOMER or MetaCyc_GJA1_5643_MONOMER or MetaCyc_GJA1_5715_MONOMER.
- H2O + ATP + L-glutamine zwitterion + L-glutamyl-tRNA(Glu) ⇌ 2 H(+) + ADP + L-glutamate + Gln-tRNA(Gln) + phosphate in the intracellular. Glu-tRNA(Gln):L-glutamine amido-ligase(ADP-forming) (EC 6.3.5.7), encoded by METD_RS08725 or METD_RS10450 or gatB or gatC or gatA or METD_RS18935 or MetaCyc_GJA1_1626_MONOMER or MetaCyc_GJA1_1962_MONOMER or MetaCyc_GJA1_4036_MONOMER or MetaCyc_GJA1_4599_MONOMER.
- H(+) + diphosphate(3-) + AMP + Gln-tRNA(Gln) ⇌ ATP + L-glutamine zwitterion + tRNA(Gln) in the intracellular. L-Glutamine:tRNA(Gln) ligase (AMP-forming) (EC 6.1.1.18), no gene assigned.
- H2O + ATP + L-glutamine zwitterion + L-aspartyl-tRNA(Asn) ⇌ 2 H(+) + ADP + L-glutamate + Asn-tRNA(Asn) + phosphate in the intracellular. Asp-tRNA(Asn):L-glutamine amido-ligase (ADP-forming) (EC 6.3.5.6), encoded by METD_RS08725 or METD_RS10450 or gatB or gatC or gatA or METD_RS18935 or MetaCyc_GJA1_1626_MONOMER or MetaCyc_GJA1_1962_MONOMER or MetaCyc_GJA1_4036_MONOMER or MetaCyc_GJA1_4599_MONOMER.
- H(+) + diphosphate(3-) + AMP + Asn-tRNA(Asn) ⇌ L-asparagine zwitterion + ATP + tRNA(Asn) in the intracellular. L-Asparagine:tRNA(Asn) ligase (AMP-forming) (EC 6.1.1.22), no gene assigned.
- ATP + L-aspartate(1-) + tRNA(Asn) ⇌ diphosphate(3-) + AMP + L-aspartyl-tRNA(Asn) in the intracellular. L-Aspartate:tRNAAsp ligase (AMP-forming) (EC 6.1.1.-, 6.1.1.23), no gene assigned.
- ATP + L-aspartate(1-) + tRNA(Asp) ⇌ diphosphate(3-) + AMP + L-aspartyl-tRNA(Asn) in the intracellular. L-Aspartate:tRNA(Asp) ligase (AMP-forming) (EC 6.1.1.12, 6.1.1.23), encoded by aspS or MetaCyc_GJA1_4912_MONOMER.
- H(+) + diphosphate(3-) + AMP + L-isoleucyl-tRNA(Ile) ⇌ L-isoleucine zwitterion + ATP + tRNA(Ile) in the intracellular. L-Isoleucine:tRNA(Ile) ligase (AMP-forming) (EC 6.1.1.5), encoded by ileS or MetaCyc_GJA1_3037_MONOMER.
- H(+) + diphosphate(3-) + AMP + L-histidyl-tRNA(His) ⇌ L-histidine zwitterion + ATP + tRNA(His) in the intracellular. L-Histidine:tRNA(His) ligase (AMP-forming) (EC 6.1.1.21), encoded by hisS or MetaCyc_GJA1_2108_MONOMER or MetaCyc_GJA1_2168_MONOMER.
- H(+) + diphosphate(3-) + AMP + L-phenylalanyl-tRNA(Phe) ⇌ ATP + tRNA(Phe) + L-phenylalanine in the intracellular. L-Phenylalanine:tRNA(Ala) ligase (AMP-forming) (EC 6.1.1.20), encoded by pheS or pheT or MetaCyc_GJA1_2244_MONOMER or MetaCyc_GJA1_2245_MONOMER.
- 2 H(+) + diphosphate(3-) + AMP + Arg-tRNA(Arg) ⇌ ATP + L-argininium(1+) + tRNA(Arg) in the intracellular. L-Arginine:tRNA(Arg) ligase (AMP-forming) (EC 6.1.1.19), encoded by argS or MetaCyc_GJA1_4118_MONOMER.
- H(+) + diphosphate(3-) + AMP + glycyl-tRNA(Gly) ⇌ glycine + ATP + tRNA(Gly) in the intracellular. glycine:tRNA(Gly) ligase (AMP-forming) (EC 6.1.1.14), encoded by glyS or METD_RS17535 or MetaCyc_GJA1_3795_MONOMER or MetaCyc_GJA1_3798_MONOMER.
- H(+) + diphosphate(3-) + AMP + L-seryl-tRNA(Ser) ⇌ ATP + L-serine + tRNA(Ser) in the intracellular. L-Serine:tRNA(Ser) ligase (AMP-forming) (EC 6.1.1.11), encoded by serS or MetaCyc_GJA1_5150_MONOMER or MetaCyc_GJA1_5556_MONOMER.
- H(+) + ATP + L-serine + tRNA(Sec) ⇌ diphosphate(3-) + AMP + L-seryl-tRNA(Sec) in the intracellular. L-serine:tRNASec ligase (AMP-forming) (EC 6.1.1.11), encoded by serS or MetaCyc_GJA1_5150_MONOMER or MetaCyc_GJA1_5556_MONOMER.
- H(+) + diphosphate(3-) + AMP + L-valyl-tRNA(Val) ⇌ L-valine zwitterion + ATP + tRNA(Val) in the intracellular. L-Valine:tRNAVal ligase (AMP-forming) (EC 6.1.1.9), encoded by METD_RS26345 or MetaCyc_GJA1_5656_MONOMER.
- H(+) + diphosphate(3-) + AMP + Ala-tRNA(Ala) ⇌ ATP + L-alanine zwitterion + tRNA(Ala) in the intracellular. L-Alanine:tRNA(Ala) ligase (AMP-forming) (EC 6.1.1.7), encoded by alaS or MetaCyc_GJA1_3261_MONOMER.
- H(+) + ATP + L-lysinium(1+) + MNXM95609 ⇌ diphosphate(3-) + AMP + L-lysyl-tRNA(Lys) in the intracellular. L-Lysine:tRNALys ligase (AMP-forming) (EC 6.1.1.6), encoded by METD_RS16940 or epmA or MetaCyc_GJA1_3674_MONOMER or MetaCyc_GJA1_3700_MONOMER.
- H(+) + diphosphate(3-) + AMP + Leu-tRNA(Leu) ⇌ L-leucine zwitterion + ATP + tRNA(Leu) in the intracellular. L-Leucine:tRNA(Leu) ligase (AMP-forming) (EC 6.1.1.4), encoded by leuS or MetaCyc_GJA1_2192_MONOMER.
- H(+) + diphosphate(3-) + AMP + L-threonyl-tRNA(Thr) ⇌ L-threonine zwitterion + ATP + tRNA(Thr) in the intracellular. L-Threonine:tRNA(Thr) ligase (AMP-forming) (EC 6.1.1.3), encoded by thrS or MetaCyc_GJA1_3033_MONOMER.
- H(+) + diphosphate(3-) + AMP + L-tryptophyl-tRNA(Trp) ⇌ ATP + tRNA(Trp) + L-tryptophan zwitterion in the intracellular. L-Tryptophan -tRNA(Trp) ligase (AMP-forming) (EC 6.1.1.2), encoded by trpS or MetaCyc_GJA1_161_MONOMER.
- H(+) + diphosphate(3-) + AMP + L-tyrosyl-tRNA(Tyr) ⇌ ATP + L-tyrosine zwitterion + tRNA(Tyr) in the intracellular. L-Tyrosine:tRNA(Tyr) ligase (AMP-forming) (EC 6.1.1.1), encoded by tyrS or MetaCyc_GJA1_3681_MONOMER.
- H(+) + diphosphate(3-) + AMP + L-prolyl-tRNA(Pro) ⇌ L-proline + ATP + tRNA(Pro) in the intracellular. L-proline:tRNA(Pro) ligase (AMP-forming) (EC 6.1.1.15), encoded by proS or MetaCyc_GJA1_1502_MONOMER.
- H(+) + ATP + tRNA(Gln) + L-glutamate ⇌ diphosphate(3-) + AMP + L-glutamyl-tRNA(Glu) in the intracellular. L-Glutamate:tRNA(Gln) ligase (AMP-forming) (EC 6.1.1.24), encoded by MetaCyc_GJA1_5643_MONOMER.